bin7.fa_assembly.RAST.mdl (vicru93/Community-scale-metabolic-modelling-in-AD): Ubiquinone and other terpenoid-quinone biosynthesis
Organism: an organism or community that the file does not name
10 reactions and 5 genes.
The model file names no subsystems; reactions are grouped by the subsystem or pathway that their identifiers have in BiGG, VMH, KEGG or MetaCyc, so a group may be only a fragment of its pathway.

- 2-Oxoglutarate + L-Tyrosine ⇌ L-Glutamate + p-hydroxyphenylpyruvate in the cytosol. L-Tyrosine:2-oxoglutarate aminotransferase (EC 2.6.1.57, 2.6.1.1, 2.6.1.5, 2.6.1.9), encoded by (bin7.fa_assembly.RAST.CDS.925_mRNA and bin7.fa_assembly.RAST.CDS.677 and bin7.fa_assembly.RAST.CDS.925 and bin7.fa_assembly.RAST.CDS.677_mRNA) or bin7.fa_assembly.RAST.CDS.516 or bin7.fa_assembly.RAST.CDS.516. Rhea 15096; KEGG R00734; MetaNetX MNXR105000.
- 4-Hydroxybenzoate + Farnesylfarnesylgeraniol → 3-Octaprenyl-4-hydroxybenzoate + PPi + H+ in the cytosol. all-trans-octaprenyl-diphosphate:4-hydroxybenzoate 3-octaprenyltransferase (EC 2.5.1.39, 2.5.1.-), no gene assigned. Rhea 27783, 27785; KEGG R05615; MetaNetX MNXR100566.
- H+ + 3-Octaprenyl-4-hydroxybenzoate → CO2 + 2-Octaprenylphenol in the cytosol. 3-octaprenyl-4-hydroxybenzoate carboxy-lyase (EC 4.1.1.-), no gene assigned. Rhea 27781, 27779; KEGG R04986; MetaNetX MNXR102201.
- Chorismate → Isochorismate in the cytosol. Chorismate hydroxymutase (EC 5.4.4.2, 5.4.99.6), no gene assigned. Rhea 18988; KEGG R01717; MetaNetX MNXR100784.
- 2-Oxoglutarate + H+ + Isochorismate → CO2 + 2-Succinyl-5-enolpyruvyl-6-hydroxy-3-cyclohexene-1-carboxylate in the cytosol. 2-succinyl-5-enolpyruvyl-6-hydroxy-3-cyclohexene-1-carboxylate synthase (EC 2.2.1.9), no gene assigned. Rhea 25594, 25596; KEGG R08165; MetaNetX MNXR115179, MNXR104329.
- 2-Succinyl-5-enolpyruvyl-6-hydroxy-3-cyclohexene-1-carboxylate → SHCHC + Pyruvate in the cytosol. 2-succinyl-6-hydroxy-2,4-cyclohexadiene-1-carboxylate synthase (EC 4.2.99.20), no gene assigned. Rhea 25598, 25600; KEGG R08166; MetaNetX MNXR122756, MNXR111742.
- SHCHC → H2O + Succinylbenzoate in the cytosol. (1R,6R)-6-hydroxy-2-succinylcyclohexa-2,4-diene-1-carboxylate hydrolyase (2-succinylbenzoate-forming) (EC 4.2.1.113), no gene assigned. Rhea 10197, 10199; KEGG R04031; MetaNetX MNXR108605.
- Succinylbenzoate + ATP + CoA → PPi + AMP + H+ + Succinylbenzoyl-CoA in the cytosol. O-Succinylbenzoate:CoA ligase (AMP-forming) (EC 6.2.1.26), no gene assigned. Rhea 17012, 17010; KEGG R04030; MetaNetX MNXR104612, MNXR142014.
- Succinylbenzoyl-CoA → CoA + 1-4-Dihydroxy-2-naphthoate in the cytosol. O-Succinylbenzoyl-CoA 1,4-dihydroxy-2-naphthoate-lyase (EC 4.1.3.36), no gene assigned. Rhea 15528; KEGG R04150; MetaNetX MNXR102012, MNXR142018.
- S-Adenosyl-L-methionine + 2-Octaprenyl-6-hydroxyphenol → S-Adenosyl-homocysteine + H+ + 2-Octaprenyl-6-methoxyphenol in the cytosol. S-adenosyl-L-methionine:3-(all-trans-octaprenyl)benzene-1,2-diol 2-O-methyltransferase (EC 2.1.1.222), no gene assigned. Rhea 27771, 27773; KEGG R04988; MetaNetX MNXR102170.